Model Exported from COBRA Toolbox (emilpaulitz/PCM): MetaCyc:glycolysis II (from fructose 6-phosphate)
Organism: an organism or community that the file does not name
28 reactions and 17 genes.

- Adenosine 5-diphosphate + Phosphoenolpyruvate + H+, proton + 0.00453322 prot_G00303 + 0.00473809 prot_G00922 => Adenosine 5-triphosphate + Pyruvate in the chloroplast. Pyr kinase (EC 2.7.1.40), encoded by ATTul_0_1G39020 and ATTul_0_3G32060. Rhea 18157, 18158; KEGG R00200; MetaNetX MNXR103371.
- H2O, water + Adenosine 5-triphosphate + Pyruvate + 0.447474 prot_standard => Adenosine 5-monophosphate + Orthophosphate + Phosphoenolpyruvate + 2 H+, proton in the chloroplast. ATP:pyruvate,water phosphotransferase (EC 2.7.9.2), no gene assigned. Rhea 11364, 11365; KEGG R00199; MetaNetX MNXR103140. Evidence and GPR from Uniprot or BRENDA
- Adenosine 5-diphosphate + Phosphoenolpyruvate + H+, proton + 0.00473809 prot_G00922 + 0.00459929 prot_G01405 => Adenosine 5-triphosphate + Pyruvate in the chloroplast. Pyr kinase (EC 2.7.1.40), encoded by ATTul_0_3G32060 and ATTul_0_5G51470. Rhea 18157, 18158; KEGG R00200; MetaNetX MNXR103371.
- Adenosine 5-triphosphate + H+, proton + D-Fructose 6-phosphate + 0.226403 prot_G00439 => Adenosine 5-diphosphate + Fructose 1,6-bisphosphate in the chloroplast. ATP:D-fructose-6-phosphate 1-phosphotransferase (EC 2.7.1.11), encoded by ATTul_0_2G22310. Rhea 16109, 16110; KEGG R00756; MetaNetX MNXR145952.
- Adenosine 5-diphosphate + 3-Phospho-D-glyceroyl phosphate + 0.00435667 prot_G00325 => Adenosine 5-triphosphate + 3-Phosphoglycerate in the chloroplast. ATP:3-phospho-D-glycerate 1-phosphotransferase (reversible) (EC 2.7.2.3), encoded by ATTul_0_1G51580. Rhea 14801, 14802; KEGG R01512; MetaNetX MNXR191159.
- Adenosine 5-triphosphate + H+, proton + D-Fructose 6-phosphate + 0.226306 prot_G01478 => Adenosine 5-diphosphate + Fructose 1,6-bisphosphate in the chloroplast. ATP:D-fructose-6-phosphate 1-phosphotransferase (EC 2.7.1.11), encoded by ATTul_0_5G59900. Rhea 16109, 16110; KEGG R00756; MetaNetX MNXR145952.
- Adenosine 5-diphosphate + 3-Phospho-D-glyceroyl phosphate + 0.00435878 prot_G00917 => Adenosine 5-triphosphate + 3-Phosphoglycerate in the chloroplast. ATP:3-phospho-D-glycerate 1-phosphotransferase (reversible) (EC 2.7.2.3), encoded by ATTul_0_3G21570. Rhea 14801, 14802; KEGG R01512; MetaNetX MNXR191159.
- Adenosine 5-triphosphate + 3-Phosphoglycerate + 0.135432 prot_G00325 => Adenosine 5-diphosphate + 3-Phospho-D-glyceroyl phosphate in the chloroplast. ATP:3-phospho-D-glycerate 1-phosphotransferase (EC 2.7.2.3), encoded by ATTul_0_1G51580. Rhea 14801, 14802; KEGG R01512; MetaNetX MNXR191159.
- NADH + H+, proton + 3-Phospho-D-glyceroyl phosphate + 0.140667 prot_G00036 => Orthophosphate + Glyceraldehyde 3-phosphate + NAD+ in the chloroplast. D-glyceraldehyde-3-phosphate:NAD+ oxidoreductase (phosphorylating) (reversible) (EC 1.2.1.12, 1.2.1.59), encoded by ATTul_0_1G25090. Rhea 10300, 10301; KEGG R01061; MetaNetX MNXR191943.
- Glyceraldehyde 3-phosphate + 0.00227774 prot_G00572 => glycerone phosphate in the chloroplast. D-glyceraldehyde-3-phosphate aldose-ketose-isomerase (EC 5.3.1.1), encoded by ATTul_0_2G21180. Rhea 18585, 18586; KEGG R01015; MetaNetX MNXR146574.
- glycerone phosphate + 0.00711163 prot_G00572 => Glyceraldehyde 3-phosphate in the chloroplast. D-glyceraldehyde-3-phosphate aldose-ketose-isomerase (reversible) (EC 5.3.1.1), encoded by ATTul_0_2G21180. Rhea 18585, 18586; KEGG R01015; MetaNetX MNXR146574.
- Orthophosphate + Glyceraldehyde 3-phosphate + NAD+ + 0.0862292 prot_G00036 => NADH + H+, proton + 3-Phospho-D-glyceroyl phosphate in the chloroplast. D-glyceraldehyde-3-phosphate:NAD+ oxidoreductase (phosphorylating) (EC 1.2.1.12, 1.2.1.59), encoded by ATTul_0_1G25090. Rhea 10300, 10301; KEGG R01061; MetaNetX MNXR191943.
- NADH + H+, proton + 3-Phospho-D-glyceroyl phosphate + 0.140475 prot_G00385 => Orthophosphate + Glyceraldehyde 3-phosphate + NAD+ in the chloroplast. D-glyceraldehyde-3-phosphate:NAD+ oxidoreductase (phosphorylating) (reversible) (EC 1.2.1.12, 1.2.1.59), encoded by ATTul_0_1G71750. Rhea 10300, 10301; KEGG R01061; MetaNetX MNXR191943.
- Orthophosphate + Glyceraldehyde 3-phosphate + NAD+ + 0.0861111 prot_G00385 => NADH + H+, proton + 3-Phospho-D-glyceroyl phosphate in the chloroplast. D-glyceraldehyde-3-phosphate:NAD+ oxidoreductase (phosphorylating) (EC 1.2.1.12, 1.2.1.59), encoded by ATTul_0_1G71750. Rhea 10300, 10301; KEGG R01061; MetaNetX MNXR191943.
- 4 H+, proton + glycerone phosphate + Glyceraldehyde 3-phosphate + 1.22417 prot_G00484 => Fructose 1,6-bisphosphate in the chloroplast. D-fructose-1,6-bisphosphate D-glyceraldehyde-3-phosphate-lyase (glycerone-phosphate-forming) (reversible) (EC 4.1.2.13), encoded by ATTul_0_2G10320. Rhea 14729, 14730; KEGG R01068; MetaNetX MNXR153519.
- H2O, water + Fructose 1,6-bisphosphate + 4.18011 prot_G00896 => Orthophosphate + 2 H+, proton + D-Fructose 6-phosphate in the chloroplast. D-Fructose-1,6-bisphosphate 1-phosphohydrolase (EC 3.1.3.11), encoded by ATTul_0_3G49050. Rhea 11064, 11065; KEGG R00762; MetaNetX MNXR147046.
- 4 H+, proton + glycerone phosphate + Glyceraldehyde 3-phosphate + 1.24014 prot_G00618 => Fructose 1,6-bisphosphate in the chloroplast. D-fructose-1,6-bisphosphate D-glyceraldehyde-3-phosphate-lyase (glycerone-phosphate-forming) (reversible) (EC 4.1.2.13), encoded by ATTul_0_2G21350. Rhea 14729, 14730; KEGG R01068; MetaNetX MNXR153519.
- Fructose 1,6-bisphosphate + 0.151835 prot_G00484 => 4 H+, proton + glycerone phosphate + Glyceraldehyde 3-phosphate in the chloroplast. D-fructose-1,6-bisphosphate D-glyceraldehyde-3-phosphate-lyase (glycerone-phosphate-forming) (EC 4.1.2.13), encoded by ATTul_0_2G10320. Rhea 14729, 14730; KEGG R01068; MetaNetX MNXR153519.
- 4 H+, proton + glycerone phosphate + Glyceraldehyde 3-phosphate + 1.24274 prot_G01101 => Fructose 1,6-bisphosphate in the chloroplast. D-fructose-1,6-bisphosphate D-glyceraldehyde-3-phosphate-lyase (glycerone-phosphate-forming) (reversible) (EC 4.1.2.13), encoded by ATTul_0_4G46450. Rhea 14729, 14730; KEGG R01068; MetaNetX MNXR153519.
- Fructose 1,6-bisphosphate + 0.153816 prot_G00618 => 4 H+, proton + glycerone phosphate + Glyceraldehyde 3-phosphate in the chloroplast. D-fructose-1,6-bisphosphate D-glyceraldehyde-3-phosphate-lyase (glycerone-phosphate-forming) (EC 4.1.2.13), encoded by ATTul_0_2G21350. Rhea 14729, 14730; KEGG R01068; MetaNetX MNXR153519.
- Fructose 1,6-bisphosphate + 0.154139 prot_G01101 => 4 H+, proton + glycerone phosphate + Glyceraldehyde 3-phosphate in the chloroplast. D-fructose-1,6-bisphosphate D-glyceraldehyde-3-phosphate-lyase (glycerone-phosphate-forming) (EC 4.1.2.13), encoded by ATTul_0_4G46450. Rhea 14729, 14730; KEGG R01068; MetaNetX MNXR153519.
- Adenosine 5-triphosphate + 3-Phosphoglycerate + 0.135498 prot_G00917 => Adenosine 5-diphosphate + 3-Phospho-D-glyceroyl phosphate in the chloroplast. ATP:3-phospho-D-glycerate 1-phosphotransferase (EC 2.7.2.3), encoded by ATTul_0_3G21570. Rhea 14801, 14802; KEGG R01512; MetaNetX MNXR191159.
- 3-Phosphoglycerate + 0.01638 prot_G00055 => 2-Phosphoglycerate in the chloroplast. D-phosphoglycerate 2,3-phosphomutase (reversible) (EC 5.4.2.11, 5.4.2.12), encoded by ATTul_0_1G30610. Rhea 15901, 15902; KEGG R01518; MetaNetX MNXR102547.
- 2-Phosphoglycerate + 0.0517645 prot_G00368 => H2O, water + Phosphoenolpyruvate in the chloroplast. 2-phospho-D-glycerate hydro-lyase (phosphoenolpyruvate-forming) (EC 4.2.1.11), encoded by ATTul_0_1G66540. Rhea 10164, 10165; KEGG R00658; MetaNetX MNXR97932.
- H2O, water + Phosphoenolpyruvate + 0.349452 prot_G00368 => 2-Phosphoglycerate in the chloroplast. 2-phospho-D-glycerate hydro-lyase (phosphoenolpyruvate-forming) (reversible) (EC 4.2.1.11), encoded by ATTul_0_1G66540. Rhea 10164, 10165; KEGG R00658; MetaNetX MNXR97932.
- 2-Phosphoglycerate + 0.00271293 prot_G00055 => 3-Phosphoglycerate in the chloroplast. D-phosphoglycerate 2,3-phosphomutase (EC 5.4.2.11, 5.4.2.12), encoded by ATTul_0_1G30610. Rhea 15901, 15902; KEGG R01518; MetaNetX MNXR102547.
- 3-Phosphoglycerate + 0.016358 prot_G00349 => 2-Phosphoglycerate in the chloroplast. D-phosphoglycerate 2,3-phosphomutase (reversible) (EC 5.4.2.11, 5.4.2.12), encoded by ATTul_0_1G70340. Rhea 15901, 15902; KEGG R01518; MetaNetX MNXR102547.
- 2-Phosphoglycerate + 0.00270929 prot_G00349 => 3-Phosphoglycerate in the chloroplast. D-phosphoglycerate 2,3-phosphomutase (EC 5.4.2.11, 5.4.2.12), encoded by ATTul_0_1G70340. Rhea 15901, 15902; KEGG R01518; MetaNetX MNXR102547.

Genes: ATTul_0_1G39020, ATTul_0_3G32060, ATTul_0_5G51470, ATTul_0_1G66540, ATTul_0_2G22310, ATTul_0_5G59900, ATTul_0_3G49050, ATTul_0_2G21180, ATTul_0_1G25090, ATTul_0_1G71750, ATTul_0_2G10320, ATTul_0_2G21350, ATTul_0_4G46450, ATTul_0_1G51580, ATTul_0_3G21570, ATTul_0_1G30610, ATTul_0_1G70340